Glycine, serine and threonine metabolism in Bifidobacterium breve (strain ACS-071-V-Sch8b)
Subsystem of Path2Models BMID000000141922, a genome-scale metabolic model of Bifidobacterium breve (strain ACS-071-V-Sch8b). It holds 19 reactions and 22 genes.
The model assigns no subsystems; reactions are grouped by the KEGG pathway of their KEGG reaction, so a group may be only a fragment of its pathway. Arrows are two-way because the pipeline did not curate directions.

1. L-serine hydro-lyase (adding homocysteine; L-cystathionine-forming) (MNXR1363_i), EC 4.2.1.22
   H2O + L-cystathionine dizwitterion <-> homocysteine zwitterion + L-serine  (intracellular)
   Genes: HMPREF9228_1358

2. Trimethylaminoacetate:L-homosysteine S-methyltransferase (MNXR949_i), EC 2.1.1.5
   homocysteine zwitterion + betaine <-> N,N-dimethylglycine zwitterion + L-methionine zwitterion  (intracellular)
   Genes: HMPREF9228_0898

3. O-phospho-L-serine phosphohydrolase (MNXR4486_i), EC 3.1.3.2, 3.1.3.26, 3.1.3.3, 3.1.3.8
   H2O + O-phospho-L-serine <-> L-serine + phosphate  (intracellular)
   Genes: HMPREF9228_0478 or HMPREF9228_1571

4. L-serine ammonia-lyase (MNXR4812_i), EC 4.2.1.13, 4.3.1.15, 4.3.1.17, 4.3.1.19
   NH4(+) + pyruvate <-> L-serine  (intracellular)
   Genes: HMPREF9228_1129 or HMPREF9228_1953

5. L-serine hydro-lyase [adding 1-C-(indol-3-yl)glycerol 3-phosphate; L-tryptophan and glyceraldehyde-3-phosphate-forming] (MNXR5139_i), EC 4.2.1.20
   H2O + D-glyceraldehyde 3-phosphate + L-tryptophan zwitterion <-> L-serine + (1S,2R)-1-C-(indol-3-yl)glycerol 3-phosphate(2-)  (intracellular)
   Genes: HMPREF9228_0812 or HMPREF9228_0813

6. L-serine hydro-lyase (adding hydrogen sulfide, L-cysteine-forming) (MNXR35532_i), EC 4.2.1.22, 4.4.1.1
   H2O + L-cysteine zwitterion <-> H(+) + L-serine + hydrogen sulfide  (intracellular)
   Genes: HMPREF9228_1358

7. L-Allothreonine acetaldehyde-lyase (MNXR5056_i), EC 4.1.2.48, 4.1.2.49, 4.1.2.5
   glycine + acetaldehyde <-> L-allothreonine zwitterion  (intracellular)
   Genes: HMPREF9228_1287

8. 3-Phosphoserine:2-oxoglutarate aminotransferase (MNXR32268_i), EC 2.6.1.52
   2-oxoglutarate + O-phospho-L-serine <-> 3-phospho-hydroxypyruvate + L-glutamate  (intracellular)
   Genes: HMPREF9228_1620

9. 3-Phospho-D-glycerate:NAD+ 2-oxidoreductase (MNXR4184_i), EC 1.1.1.95
   H(+) + NADH(2-) + 3-phospho-hydroxypyruvate <-> 3-phospho-D-glycerate + NAD(+)  (intracellular)
   Genes: HMPREF9228_0601

10. 2-Phospho-D-glycerate 2,3-phosphomutase (MNXR4195_i), EC 5.4.2.1, 5.4.2.4
   3-phospho-D-glycerate <-> 2-phospho-D-glycerate  (intracellular)
   Genes: HMPREF9228_0741 or HMPREF9228_0967 or HMPREF9228_1075 or HMPREF9228_1624 or HMPREF9228_1940

11. ATP:(R)-glycerate 3-phosphotransferase (MNXR2756_i), EC 2.7.1.31
   H(+) + 3-phospho-D-glycerate + ADP <-> D-glycerate + ATP  (intracellular)
   Genes: HMPREF9228_0647

12. L-Homoserine:NAD+ oxidoreductase (MNXR3044_i), EC 1.1.1.3
   H(+) + NADH(2-) + L-aspartate 4-semialdehyde <-> L-homoserine zwitterion + NAD(+)  (intracellular)
   Genes: HMPREF9228_1831

13. ATP:L-homoserine O-phosphotransferase (MNXR3047_i), EC 2.7.1.39
   H(+) + O-phosphonato-L-homoserine(2-) + ADP <-> ATP + L-homoserine zwitterion  (intracellular)
   Genes: HMPREF9228_1830

14. L-homoserine:NADP+ oxidoreductase (MNXR3045_i), EC 1.1.1.3
   H(+) + L-aspartate 4-semialdehyde + NADPH <-> L-homoserine zwitterion + NADP(+)  (intracellular)
   Genes: HMPREF9228_1831

15. L-Aspartate-4-semialdehyde:NADP+ oxidoreductase (phosphorylating) (MNXR832_i), EC 1.2.1.11
   H(+) + 4-phosphonato-L-aspartic acid(2-) + NADPH <-> L-aspartate 4-semialdehyde + NADP(+) + phosphate  (intracellular)
   Genes: HMPREF9228_0157

16. dihydrolipoylprotein:NAD+ oxidoreductase (MNXR2572_i), EC 1.8.1.4
   H(+) + NADH(2-) + lipoylprotein <-> dihydrolipoylprotein + NAD(+)  (intracellular)
   Genes: HMPREF9228_1194

17. L-threonine ammonia-lyase (2-oxobutanoate-forming) (MNXR5058_i), EC 4.3.1.19
   NH4(+) + 2-oxobutanoate <-> L-threonine zwitterion  (intracellular)
   Genes: HMPREF9228_1953

18. L-threonine acetaldehyde-lyase (glycine-forming) (MNXR5055_i), EC 4.1.2.48, 4.1.2.5
   glycine + acetaldehyde <-> L-threonine zwitterion  (intracellular)
   Genes: HMPREF9228_1287

19. O-phospho-L-homoserine phosphate-lyase (adding water;L-threonine-forming) (MNXR5064_i), EC 4.2.3.1, 4.2.99.2
   O-phosphonato-L-homoserine(2-) + H2O <-> L-threonine zwitterion + phosphate  (intracellular)
   Genes: HMPREF9228_1145

Genes: HMPREF9228_0741, HMPREF9228_0967, HMPREF9228_1075, HMPREF9228_1624, HMPREF9228_1940, HMPREF9228_0647, HMPREF9228_0601, HMPREF9228_1358, HMPREF9228_1287, HMPREF9228_1620, HMPREF9228_0478, HMPREF9228_1571, HMPREF9228_1953, HMPREF9228_1145, HMPREF9228_0157, HMPREF9228_1129, HMPREF9228_1830, HMPREF9228_1831, HMPREF9228_1194, HMPREF9228_0812, HMPREF9228_0813, HMPREF9228_0898